One subsystem of AGORA2 Enterococcus faecalis 7330112 3, a genome-scale metabolic model of Enterococcus faecalis 7330112 3, version 2.01: 22 reactions and 19 genes.

reaction | equation | compartment | EC | gene rule | PMID
Deoxyribokinase | ATP + 2-deoxy-D-ribose → 2-deoxy-D-ribose 5-phosphate(2-) + ADP + H+ | cytosol | 2.7.1.15 | Q9S_RS05125 | -
2-Deoxy-D-ribose-5-phosphate acetaldehyde-lyase | 2-deoxy-D-ribose 5-phosphate(2-) ⇌ Acetaldehyde + Glyceraldehyde 3-phosphate | cytosol | 4.1.2.4 | Q9S_RS17405 | -
Transketolase | alpha-D-Ribose 5-phosphate + D-xylulose 5-phosphate(2-) ⇌ Glyceraldehyde 3-phosphate + Sedoheptulose 7-phosphate | cytosol | 2.2.1.1 | 1151199.3.1368_42.peg | -
Transketolase | D-Erythrose 4-phosphate + D-xylulose 5-phosphate(2-) ⇌ D-Fructose 6-phosphate + Glyceraldehyde 3-phosphate | cytosol | 2.2.1.1 | 1151199.3.1368_42.peg | -
ATPSedoheptulose 7-phosphate 1-phosphotransferase | ATP + Sedoheptulose 7-phosphate → ADP + H+ + Sedoheptulose 1,7-bisphosphate | cytosol | 2.7.1.11 | Q9S_RS12930 | -
Sedoheptulose 1,7-bisphosphate D-glyceraldehyde-3-phosphate-lyase | Sedoheptulose 1,7-bisphosphate ⇌ Dihydroxyacetone phosphate + D-Erythrose 4-phosphate | cytosol | 4.1.2.13 | Q9S_RS12255 | -
2-Deoxy-D-Ribose 1-Phosphate 1, 5-Phosphomutase Ec:5.4.2.7 | 2-Deoxy-D-ribose 1-phosphate ⇌ 2-deoxy-D-ribose 5-phosphate(2-) | cytosol | 5.4.2.7 | Q9S_RS17445 | -
glucose 6-phosphate dehydrogenase | D-Glucose 6-phosphate + NADP+ → 6-phospho-D-glucono-1,5-lactone + H+ + NADPH | cytosol | - | Q9S_RS13135 | -
6-Phosphogluconolactonase | 6-phospho-D-glucono-1,5-lactone + H2O → 6-Phospho-D-gluconate + H+ | cytosol | 3.1.1.31 | 1151199.3.1077_32.peg | -
6-phosphogluconate dehydratase | 6-Phospho-D-gluconate → 2-Dehydro-3-deoxy-D-gluconate 6-phosphate + H2O | cytosol | 4.2.1.12 | - | -
2-dehydro-3-deoxy-phosphogluconate aldolase | 2-Dehydro-3-deoxy-D-gluconate 6-phosphate → Glyceraldehyde 3-phosphate + Pyruvate | cytosol | 4.1.2.14 | - | -
Phosphogluconate Dehydrogenase | 6-Phospho-D-gluconate + NADP+ → CO2 + NADPH + D-ribulose 5-phosphate(2-) | cytosol | 1.1.1.351, 1.1.1.44 | 1151199.3.121_18.peg or 1151199.3.1820_18.peg | -
Ribulose 5-Phosphate 3-Epimerase | D-ribulose 5-phosphate(2-) ⇌ D-xylulose 5-phosphate(2-) | cytosol | 5.1.3.1 | Q9S_RS10860 or Q9S_RS04380 | -
Ribose-5-Phosphate Isomerase | alpha-D-Ribose 5-phosphate ⇌ D-ribulose 5-phosphate(2-) | cytosol | 5.3.1.6 | Q9S_RS17495 | -
Glucose dehydrogenase (ubiquinone-8 as acceptor) | D-glucose [extracellular space] + H2O [extracellular space] + Ubiquinone-8 [cytosol] → D-gluconate [extracellular space] + H+ [extracellular space] + Ubiquinol-8 [cytosol] | several | - | - | -
gluconokinase | ATP + D-gluconate → 6-Phospho-D-gluconate + ADP + H+ | cytosol | 2.7.1.12 | Q9S_RS03885 | -
beta-D-Glucose:NAD+ 1-oxoreductase | beta D-glucose + NAD+ ⇌ Gluconolactone + H+ + NADH | cytosol | 1.1.1.47 | 1151199.3.2651_16.peg or 1151199.3.729_16.peg | -
beta-D-Glucose:NADP+ 1-oxoreductase | beta D-glucose + NADP+ ⇌ Gluconolactone + H+ + NADPH | cytosol | 1.1.1.47 | 1151199.3.2651_16.peg or 1151199.3.729_16.peg | -
Phosphopentomutase | alpha-D-Ribose 1-phosphate ⇌ alpha-D-Ribose 5-phosphate | cytosol | 5.4.2.-, 5.4.2.2, 5.4.2.7 | Q9S_RS17445 | -
Phosphoribosylpyrophosphate Synthetase | ATP + alpha-D-Ribose 5-phosphate ⇌ AMP + H+ + 5-Phospho-alpha-D-ribose 1-diphosphate | cytosol | 2.7.6.1 | Q9S_RS08340 or Q9S_RS04185 | -
Ribokinase | ATP + D-ribose → ADP + H+ + alpha-D-Ribose 5-phosphate | cytosol | 2.7.1.15 | Q9S_RS05125 | -
Xylulokinase | ATP + D-xylulose → ADP + H+ + D-xylulose 5-phosphate(2-) | cytosol | 2.7.1.17 | Q9S_RS15370 | -

Subsystem: Pentose phosphate pathway